NAD Metabolism in an organism or community that the file does not name
Subsystem of SRR9222422.asm1 (Gibbons-Lab/2021_microbiome_course_data), a genome-scale metabolic model of an organism or community that the file does not name. It holds 6 reactions and 4 genes.
The model file names no subsystems; reactions are grouped by the subsystem or pathway that their identifiers have in BiGG, VMH, KEGG or MetaCyc, so a group may be only a fragment of its pathway.

reaction | equation | compartment | EC | gene rule | PMID
Deamino-NAD+ nucleotidohydrolase | Deamino-NAD+ + H2O => AMP + 2 H+ + Nicotinate D-ribonucleotide | cytosol | 3.6.1.22, 3.6.1.9 | k79_78_7 | -
5'-nucleotidase | H2O + Nicotinate D-ribonucleotide => Nicotinate D-ribonucleoside + Phosphate | cytosol | 3.1.3.-, 3.1.3.5 | k79_10_11 | -
Nicotinate-mononucleotide adenylyltransferase | ATP + Deamino-NAD+ + L-Glutamine + H2O => AMP + L-Glutamate + H+ + Nicotinamide adenine dinucleotide + Diphosphate | cytosol | 6.3.5.1 | k79_103_15 | -
Nicotinamide ribonucleotide phosphohydrolase | H2O + NMN => Phosphate + N Ribosylnicotinamide | cytosol | 3.1.3.-, 3.1.3.5 | k79_10_11 | -
Purine nucleoside phosphorylase | Phosphate + N Ribosylnicotinamide <=> H+ + Nicotinamide + Alpha-D-Ribose 1-phosphate | cytosol | 2.4.2.1 | k79_101_61 | -
NMN synthetase | H+ + Nicotinamide + 5-Phospho-alpha-D-ribose 1-diphosphate => NMN + Diphosphate | cytosol | 2.4.2.12 | - | -